Organism: Mus musculus
Category: Metabolic
Propagated by homology from PW033368

## Summary
A triglyceride (TG, triacylglycerol, TAG, or triacylglyceride) is an ester derived from glycerol and three fatty acids. Triglycerides are the main constituents of body fat in humans and other animals, as well as vegetable fat. They are also present in the blood to enable the bidirectional transference of adipose fat and blood glucose from the liver, and are a major component of human skin oils. (Wikipedia) De novo biosynthesis of triglycerides is also known as the phosphatidic acid pathway, and it is mainly associated with the liver and adipose tissue. All membrane-localized enzymes are coloured dark green in the image. First, dihydroxyacetone phosphate (or glycerone phosphate) from glycolysis is used by the cytosolic enzyme glycerol-3-phosphate dehydrogenase [NAD(+)] to synthesize sn-glycerol 3-phosphate. Second, the mitochondrial outer membrane enzyme glycerol-3-phosphate acyltransferase esterifies an acyl-group to the sn-1 position of sn-glycerol 3-phosphate to form 1-acyl-sn-glycerol 3-phosphate (lysophosphatidic acid or LPA). The next three steps are localized to the endoplasmic reticulum membrane. The enzyme 1-acyl-sn-glycerol-3-phosphate acyltransferase converts LPA into phosphatidic acid (1,2-diacyl-sn-glycerol 3-phosphate) by esterifying an acyl-group to the sn-2 position of the glycerol backbone. Next, magnesium-dependent phosphatidate phosphatase catalyzes the conversion of phosphatidic acid into diacylglycerol. Last, the enzyme diacylglycerol O-acyltransferase synthesizes triacylglycerol from diacylglycerol and a fatty acyl-CoA.

## Proteins
Glycerol-3-phosphate dehydrogenase [NAD(+)], cytoplasmic (Gpd1, P13707); Glycerol-3-phosphate dehydrogenase [NAD(+)], cytoplasmic (Gpd1, Q5DTS5); Glycerol-3-phosphate acyltransferase; 1-acyl-sn-glycerol-3-phosphate acyltransferase

## Genes in the diagram
Gpam, Agpat1, Lpin1, Dgat1

## Metabolites
Coenzyme A; DG(14:0/20:3(5Z,8Z,11Z)/0:0); Dihydroxyacetone phosphate; Eicosadienoyl-CoA; Glycerol 3-phosphate; Hydrogen Ion; LysoPA(14:0/0:0); Meadoyl-CoA; NAD; NADH; PA(14:0/20:3(5Z,8Z,11Z)); Phosphate; Tetradecanoyl-CoA ; TG(14:0/20:3(5Z,8Z,11Z)/20:2(11Z,14Z)); Water

## Reactions among these elements
1. Dihydroxyacetone phosphate + NADH => Glycerol 3-phosphate + NAD; catalysed by Glycerol-3-phosphate dehydrogenase [NAD(+)], cytoplasmic (Gpd1)
2. Tetradecanoyl-CoA  + Glycerol 3-phosphate => Coenzyme A + LysoPA(14:0/0:0); catalysed by Glycerol-3-phosphate acyltransferase (Gpam), glycerol-3-phosphate acyltransferase
3. LysoPA(14:0/0:0) + Meadoyl-CoA => Coenzyme A + PA(14:0/20:3(5Z,8Z,11Z)); catalysed by 1-Acyl-sn-glycerol-3-phosphate acyltransferase (Agpat2)
4. PA(14:0/20:3(5Z,8Z,11Z)) + Water => DG(14:0/20:3(5Z,8Z,11Z)/0:0) + Phosphate; catalysed by Phosphatidate phosphatase (Lpin1)
5. DG(14:0/20:3(5Z,8Z,11Z)/0:0) + Eicosadienoyl-CoA => TG(14:0/20:3(5Z,8Z,11Z)/20:2(11Z,14Z)) + Coenzyme A; catalysed by Diacylglycerol O-acyltransferase

Pathway: De Novo Triacylglycerol Biosynthesis TG(14:0/20:3(5Z,8Z,11Z)/20:2(11Z,14Z)) (PW141604)